One subsystem of Path2Models BMID000000141650, a genome-scale metabolic model of Cyanothece sp. (strain PCC 8801): 2 reactions and 5 genes.
The model assigns no subsystems; reactions are grouped by the KEGG pathway of their KEGG reaction, so a group may be only a fragment of its pathway. Arrows are two-way because the pipeline did not curate directions.

- H(+) + D-alanyl-D-alanine + ADP + phosphate <-> 2 D-alanine zwitterion + ATP in the intracellular. D-alanine:D-alanine ligase (ADP-forming) (EC 6.3.2.4), encoded by PCC8801_3354 or MetaCyc_GHLK_3393_MONOMER. KEGG R01150.
- D-alanine zwitterion <-> L-alanine zwitterion in the intracellular. alanine racemase (EC 5.1.1.1), encoded by PCC8801_0897 or MetaCyc_GHLK_1705_MONOMER or MetaCyc_GHLK_904_MONOMER. KEGG R00401.

Genes: PCC8801_3354, MetaCyc_GHLK_3393_MONOMER, PCC8801_0897, MetaCyc_GHLK_1705_MONOMER, MetaCyc_GHLK_904_MONOMER

Subsystem: D-Alanine metabolism